One subsystem of AGORA2 Staphylococcus aureus M0769, a genome-scale metabolic model of Staphylococcus aureus M0769, version 2.01: 177 reactions and 112 genes.

1. Demand for ATP, Cytosolic
   ATP + H2O => ADP + H+ + phosphate  (cytosol)
   MetaNetX MNXR892

2. DNA replication
   => DNA replication  (cytosol)
   Genes: (U3C_RS05590 or U3C_RS14275 or U3C_RS07965) and U3C_RS13395 and U3C_RS11405 and U3C_RS11285 and unknown gene and U3C_RS06000 and U3C_RS10290 and U3C_RS17315 and U3C_RS10960 and U3C_RS17335 and U3C_RS17330 and U3C_RS10855 and U3C_RS09575 and U3C_RS12020 and U3C_RS10285 and U3C_RS13400 and U3C_RS09765 and U3C_RS10965 and U3C_RS11930 and U3C_RS17310 and U3C_RS06045 and unknown gene and U3C_RS09680

3. Protein biosynthesis
   => Protein biosynthesis  (cytosol)
   Genes: U3C_RS15015 and (U3C_RS06210 or U3C_RS0102985) and U3C_RS06485 and U3C_RS14910 and U3C_RS06475 and U3C_RS14955 and U3C_RS13370 and U3C_RS11350 and U3C_RS06075 and U3C_RS14905 and unknown gene and U3C_RS11695 and U3C_RS14895 and (U3C_RS14965 or U3C_RS10200) and U3C_RS05595 and U3C_RS15025 and U3C_RS15000 and U3C_RS12150 and U3C_RS15005 and U3C_RS06815 and U3C_RS09630 and U3C_RS11620 and U3C_RS15020 and U3C_RS06510 and U3C_RS14940 and U3C_RS14960 and U3C_RS14990 and U3C_RS14865 and U3C_RS14915 and U3C_RS06480 and U3C_RS11400 and U3C_RS14935 and U3C_RS14950 and U3C_RS14970 and U3C_RS11565 and U3C_RS14390 and U3C_RS09590 and U3C_RS15010 and U3C_RS14980 and U3C_RS06435 and U3C_RS15035 and U3C_RS11905 and U3C_RS06515 and U3C_RS11925 and U3C_RS13375 and U3C_RS06425 and U3C_RS17380 and U3C_RS14985 and U3C_RS11705 and U3C_RS10765 and (U3C_RS11230 or U3C_RS10195 or U3C_RS17810) and U3C_RS14975 and U3C_RS09700 and U3C_RS14945 and U3C_RS09715 and U3C_RS17350 and U3C_RS09200 and unknown gene and U3C_RS05585 and U3C_RS11835 and U3C_RS06170 and U3C_RS09205 and U3C_RS09795 and U3C_RS09480 and U3C_RS13380 and U3C_RS15030 and U3C_RS14995 and U3C_RS14870 and U3C_RS08510 and U3C_RS09150 and U3C_RS11910 and U3C_RS12295 and U3C_RS09880 and U3C_RS17305 and unknown gene and U3C_RS11625 and U3C_RS12100

4. RNA transcription
   => RNA transcription  (cytosol)
   Genes: unknown gene and U3C_RS17300 and U3C_RS10780 and U3C_RS14900 and U3C_RS09710 and U3C_RS17410 and unknown gene and U3C_RS09675 and U3C_RS11280 and U3C_RS06495 and U3C_RS09845 and U3C_RS06500 and U3C_RS17405

Boundary reactions, cytosol, leaves the system: 4-Hydroxy-benzyl alcohol; 5-deoxyribose; 5-Methylthio-D-ribose; S-Adenosyl-4-methylthio-2-oxobutanoate; Hydroquinone; Sodium; Biotin; 5-Deoxyadenosine; teichuronic acid (GlcA + GalNac, 45 repeating unit).

Boundary reactions, cytosol, both ways: 4,5-dihydroxy-2,3-pentanedione; Produced biomass; Peptidoglycan polymer (n-1 subunits); Sulfur.

Boundary reactions, extracellular space, both ways: 2-Oxobutanoate; 5-Aminosalicylic Acid (Mesalamine); Acetate; N-Acetyl-5-Aminosalicylic Acid; Acetaldehyde; N-acetyl-D-glucosamine; N-Acetylisoniazid; N-acetylneuraminate; (R)-Acetoin; Adenine; Adenosine; Adenosylcobalamin; 2-Oxoglutarate; D-alanine; L-alanine; L-alanyl-L-aspartate; L-alanyl-L-glutamine; L-alanyl-L-glutamate; L-alanylglycine; L-alanyl-L-histidine; L-alanyl-L-leucine; L-alanyl-L-threonine; L-arabinose; Arbutin; L-arginine; Arsenobetaine; arsenite; arsenate; L-aspartate; Biotin; benzoate; Benzamide; calcium(2+); Cob(I)alamin; Cadmium; L-cysteinylglycine; Choline; Choline sulfate; Citrate; Chloride; Carbon dioxide; Co2+; L-Carnitine; crotonobetaine; Cu2+; L-cysteine; Cytidine; 2-deoxyadenosine; Deoxycytidine; Gemcitabine; 2,2-Difluorodeoxyuridine; Deoxyguanosine; Diacetyl; Deoxyinosine; 2-deoxy-D-ribose; Deoxyuridine; Ethanol; formaldehyde; Fe2+; Fe3+; Ferrichrome; Folate; Formate; D-Fructose; L-Fucose 1-phosphate; D-Glucose 6-phosphate; D-Galactose; galactitol; D-Glucosamine; gamma-butyrobetaine; D-glucose; D-gluconate; L-glutamine; L-glutamate; Glycine; Glycyl-L-asparagine; Glycyl-L-aspartate; glycine betaine; Glycerol; Glycerol 3-phosphate; Gly-Cys; Glycyl-L-glutamine; Glycyl-L-glutamate; Glycylleucine; Glycyl-L-methionine; Glycylphenylalanine; Glycylproline; Glycyl-L-tyrosine; proton; Water; Hydrogen sulfide; Hg2+; L-histidine; L-isoleucine; Inosine; Isoniazid; potassium; D-lactate; L-lactate; Lactose; L-leucine; L-lysine; L-malate; Maltose; Maltohexaose; maltotriose; D-Mannose; D-Mannose 6-phosphate; methanol; D-Methionine; L-methionine; L-methionyl-L-alanine; L-methionine-R-sulfoxide; L-Methionine Sulfoxide; magnesium; Mn2+; D-Mannitol; Menaquinone 7; Menaquinone 8; Sodium; Nicotinate; Nicotinamide; Ammonium; nickel; Nitrite; Nitrate; O2; Ornithine; Lead; Protoheme; hydrogenphosphate; Pimelate; (R)-Pantothenate; Diphosphate; L-proline; Putrescine; R406; R788 (Fostamatinib); D-ribose; Riboflavin; Salicin; D-glucitol; D-serine; L-serine; Siroheme; sulfate; Spermidine; Succinate; Sucrose; Thiamin.

Boundary reactions, extracellular space, both ways: Thymidine; trimethylamine; Trimethylamine N-oxide; Trehalose; uracil; Urea; Uridine; L-valine; Xanthine; Zinc.

Genes: U3C_RS05590, U3C_RS14275, U3C_RS07965, U3C_RS13395, U3C_RS11405, U3C_RS11285, U3C_RS06000, U3C_RS10290, U3C_RS17315, U3C_RS10960, U3C_RS17335, U3C_RS17330, U3C_RS10855, U3C_RS09575, U3C_RS12020, U3C_RS10285, U3C_RS13400, U3C_RS09765, U3C_RS10965, U3C_RS11930, U3C_RS17310, U3C_RS06045, U3C_RS09680, U3C_RS15015, U3C_RS06210, U3C_RS0102985, U3C_RS06485, U3C_RS14910, U3C_RS06475, U3C_RS14955, U3C_RS13370, U3C_RS11350, U3C_RS06075, U3C_RS14905, U3C_RS11695, U3C_RS14895, U3C_RS14965, U3C_RS10200, U3C_RS05595, U3C_RS15025, U3C_RS15000, U3C_RS12150, U3C_RS15005, U3C_RS06815, U3C_RS09630, U3C_RS11620, U3C_RS15020, U3C_RS06510, U3C_RS14940, U3C_RS14960, U3C_RS14990, U3C_RS14865, U3C_RS14915, U3C_RS06480, U3C_RS11400, U3C_RS14935, U3C_RS14950, U3C_RS14970, U3C_RS11565, U3C_RS14390, U3C_RS09590, U3C_RS15010, U3C_RS14980, U3C_RS06435, U3C_RS15035, U3C_RS11905, U3C_RS06515, U3C_RS11925, U3C_RS13375, U3C_RS06425, U3C_RS17380, U3C_RS14985, U3C_RS11705, U3C_RS10765, U3C_RS11230, U3C_RS10195, U3C_RS17810, U3C_RS14975, U3C_RS09700, U3C_RS14945, U3C_RS09715, U3C_RS17350, U3C_RS09200, U3C_RS05585, U3C_RS11835, U3C_RS06170, U3C_RS09205, U3C_RS09795, U3C_RS09480, U3C_RS13380, U3C_RS15030, U3C_RS14995, U3C_RS14870, U3C_RS08510, U3C_RS09150, U3C_RS11910, U3C_RS12295, U3C_RS09880, U3C_RS17305, U3C_RS11625, U3C_RS12100, U3C_RS17300, U3C_RS10780, U3C_RS14900, U3C_RS09710, U3C_RS17410, U3C_RS09675, U3C_RS11280, U3C_RS06495, U3C_RS09845, U3C_RS06500, U3C_RS17405

Subsystem: Exchange/demand reaction